Metabolic pathways - Wenzhouxiangella marina (part 1 of 6)
KEGG pathway wma01100
Organism: Wenzhouxiangella marina (Prokaryotes > Bacteria > other Gammaproteobacteria > Wenzhouxiangella)
Genes are placed on KEGG's reference pathway by orthology. The organism may not use every step.
Only part of this genome's gene assignments is listed here.
Class: Pathway map

Fatty acid biosynthesis, elongation (module M00083, complete in this genome)
1) Acetyl-[acyl-carrier protein] + Malonyl-[acyl-carrier protein] <=> Acetoacetyl-[acp]. Acetyl-[acyl-carrier protein] + Malonyl-[acyl-carrier protein] <=> Acetoacetyl-[acp] + CO2 + Acyl-carrier protein (R04355, EC 2.3.1.179, 2.3.1.41). Catalysed by 3-oxoacyl-[acyl-carrier-protein] synthase I: WM2015_3000; 3-oxoacyl-[acyl-carrier-protein] synthase II: WM2015_1573.
2) Acetoacetyl-[acp] <=> (3R)-3-Hydroxybutanoyl-[acyl-carrier protein]. (3R)-3-Hydroxybutanoyl-[acyl-carrier protein] + NADP+ <=> Acetoacetyl-[acp] + NADPH + H+ (R04533, EC 1.1.1.100). Catalysed by 3-oxoacyl-[acyl-carrier protein] reductase: WM2015_1464, WM2015_1571, WM2015_3014, WM2015_972.
3) (3R)-3-Hydroxybutanoyl-[acyl-carrier protein] <=> But-2-enoyl-[acyl-carrier protein]. (3R)-3-Hydroxybutanoyl-[acyl-carrier protein] <=> But-2-enoyl-[acyl-carrier protein] + H2O (R04428, EC 4.2.1.59). Catalysed by 3-hydroxyacyl-[acyl-carrier-protein] dehydratase: WM2015_431.
4) But-2-enoyl-[acyl-carrier protein] <=> Butyryl-[acp]. Butyryl-[acp] + NAD+ <=> But-2-enoyl-[acyl-carrier protein] + NADH + H+ (R04429, EC 1.3.1.9). Catalysed by enoyl-[acyl-carrier protein] reductase I: WM2015_1268. Alternatively: Butyryl-[acp] + NADP+ <=> But-2-enoyl-[acyl-carrier protein] + NADPH + H+ (R04430, EC 1.3.1.10). Catalysed by enoyl-[acyl-carrier protein] reductase I: WM2015_1268.
5) Butyryl-[acp] + Malonyl-[acyl-carrier protein] <=> 3-Oxohexanoyl-[acp]. Butyryl-[acp] + Malonyl-[acyl-carrier protein] <=> 3-Oxohexanoyl-[acp] + CO2 + Acyl-carrier protein (R04952, EC 2.3.1.179, 2.3.1.41). Catalysed by 3-oxoacyl-[acyl-carrier-protein] synthase I: WM2015_3000; 3-oxoacyl-[acyl-carrier-protein] synthase II: WM2015_1573.
6) 3-Oxohexanoyl-[acp] <=> (3R)-3-Hydroxyhexanoyl-[acyl-carrier protein]. (3R)-3-Hydroxyhexanoyl-[acyl-carrier protein] + NADP+ <=> 3-Oxohexanoyl-[acp] + NADPH + H+ (R04953, EC 1.1.1.100). Catalysed by 3-oxoacyl-[acyl-carrier protein] reductase: WM2015_1464, WM2015_1571, WM2015_3014, WM2015_972.
7) (3R)-3-Hydroxyhexanoyl-[acyl-carrier protein] <=> trans-Hex-2-enoyl-[acp]. (3R)-3-Hydroxyhexanoyl-[acyl-carrier protein] <=> trans-Hex-2-enoyl-[acp] + H2O (R04954, EC 4.2.1.59). Catalysed by 3-hydroxyacyl-[acyl-carrier-protein] dehydratase: WM2015_431.
8) trans-Hex-2-enoyl-[acp] <=> Hexanoyl-[acp]. Hexanoyl-[acp] + NAD+ <=> trans-Hex-2-enoyl-[acp] + NADH + H+ (R04955, EC 1.3.1.9). Catalysed by enoyl-[acyl-carrier protein] reductase I: WM2015_1268. Alternatively: Hexanoyl-[acp] + NADP+ <=> trans-Hex-2-enoyl-[acp] + NADPH + H+ (R04956, EC 1.3.1.10). Catalysed by enoyl-[acyl-carrier protein] reductase I: WM2015_1268.
9) Hexanoyl-[acp] + Malonyl-[acyl-carrier protein] <=> 3-Oxooctanoyl-[acp]. Hexanoyl-[acp] + Malonyl-[acyl-carrier protein] <=> 3-Oxooctanoyl-[acp] + CO2 + Acyl-carrier protein (R04957, EC 2.3.1.179, 2.3.1.41). Catalysed by 3-oxoacyl-[acyl-carrier-protein] synthase I: WM2015_3000; 3-oxoacyl-[acyl-carrier-protein] synthase II: WM2015_1573.
10) 3-Oxooctanoyl-[acp] <=> (3R)-3-Hydroxyoctanoyl-[acyl-carrier protein]. (3R)-3-Hydroxyoctanoyl-[acyl-carrier protein] + NADP+ <=> 3-Oxooctanoyl-[acp] + NADPH + H+ (R04536, EC 1.1.1.100). Catalysed by 3-oxoacyl-[acyl-carrier protein] reductase: WM2015_1464, WM2015_1571, WM2015_3014, WM2015_972.
11) (3R)-3-Hydroxyoctanoyl-[acyl-carrier protein] <=> trans-Oct-2-enoyl-[acp]. (3R)-3-Hydroxyoctanoyl-[acyl-carrier protein] <=> trans-Oct-2-enoyl-[acp] + H2O (R04537, EC 4.2.1.59). Catalysed by 3-hydroxyacyl-[acyl-carrier-protein] dehydratase: WM2015_431.
12) trans-Oct-2-enoyl-[acp] <=> Octanoyl-[acp]. Octanoyl-[acp] + NAD+ <=> trans-Oct-2-enoyl-[acp] + NADH + H+ (R04958, EC 1.3.1.9). Catalysed by enoyl-[acyl-carrier protein] reductase I: WM2015_1268. Alternatively: Octanoyl-[acp] + NADP+ <=> trans-Oct-2-enoyl-[acp] + NADPH + H+ (R04959, EC 1.3.1.10). Catalysed by enoyl-[acyl-carrier protein] reductase I: WM2015_1268.
13) Octanoyl-[acp] + Malonyl-[acyl-carrier protein] <=> 3-Oxodecanoyl-[acp]. Octanoyl-[acp] + Malonyl-[acyl-carrier protein] <=> 3-Oxodecanoyl-[acp] + CO2 + Acyl-carrier protein (R04960, EC 2.3.1.179, 2.3.1.41). Catalysed by 3-oxoacyl-[acyl-carrier-protein] synthase I: WM2015_3000; 3-oxoacyl-[acyl-carrier-protein] synthase II: WM2015_1573.
14) 3-Oxodecanoyl-[acp] <=> (3R)-3-Hydroxydecanoyl-[acyl-carrier protein]. (3R)-3-Hydroxydecanoyl-[acyl-carrier protein] + NADP+ <=> 3-Oxodecanoyl-[acp] + NADPH (R04534, EC 1.1.1.100). Catalysed by 3-oxoacyl-[acyl-carrier protein] reductase: WM2015_1464, WM2015_1571, WM2015_3014, WM2015_972.
15) (3R)-3-Hydroxydecanoyl-[acyl-carrier protein] <=> trans-Dec-2-enoyl-[acp]. (3R)-3-Hydroxydecanoyl-[acyl-carrier protein] <=> trans-Dec-2-enoyl-[acp] + H2O (R04535, EC 4.2.1.59). Catalysed by 3-hydroxyacyl-[acyl-carrier-protein] dehydratase: WM2015_431.
16) trans-Dec-2-enoyl-[acp] <=> Decanoyl-[acp]. Decanoyl-[acp] + NAD+ <=> trans-Dec-2-enoyl-[acp] + NADH + H+ (R04961, EC 1.3.1.9). Catalysed by enoyl-[acyl-carrier protein] reductase I: WM2015_1268. Alternatively: Decanoyl-[acp] + NADP+ <=> trans-Dec-2-enoyl-[acp] + NADPH + H+ (R04962, EC 1.3.1.10). Catalysed by enoyl-[acyl-carrier protein] reductase I: WM2015_1268.
17) Decanoyl-[acp] + Malonyl-[acyl-carrier protein] <=> 3-Oxododecanoyl-[acp]. Decanoyl-[acp] + Malonyl-[acyl-carrier protein] <=> 3-Oxododecanoyl-[acp] + CO2 + Acyl-carrier protein (R04963, EC 2.3.1.179, 2.3.1.41). Catalysed by 3-oxoacyl-[acyl-carrier-protein] synthase I: WM2015_3000; 3-oxoacyl-[acyl-carrier-protein] synthase II: WM2015_1573.
18) 3-Oxododecanoyl-[acp] <=> (3R)-3-Hydroxydodecanoyl-[acyl-carrier protein]. (3R)-3-Hydroxydodecanoyl-[acyl-carrier protein] + NADP+ <=> 3-Oxododecanoyl-[acp] + NADPH + H+ (R04964, EC 1.1.1.100). Catalysed by 3-oxoacyl-[acyl-carrier protein] reductase: WM2015_1464, WM2015_1571, WM2015_3014, WM2015_972.
19) (3R)-3-Hydroxydodecanoyl-[acyl-carrier protein] <=> trans-Dodec-2-enoyl-[acp]. (3R)-3-Hydroxydodecanoyl-[acyl-carrier protein] <=> trans-Dodec-2-enoyl-[acp] + H2O (R04965, EC 4.2.1.59). Catalysed by 3-hydroxyacyl-[acyl-carrier-protein] dehydratase: WM2015_431.
20) trans-Dodec-2-enoyl-[acp] <=> Dodecanoyl-[acyl-carrier protein]. Dodecanoyl-[acyl-carrier protein] + NAD+ <=> trans-Dodec-2-enoyl-[acp] + NADH + H+ (R04724, EC 1.3.1.9). Catalysed by enoyl-[acyl-carrier protein] reductase I: WM2015_1268. Alternatively: Dodecanoyl-[acyl-carrier protein] + NADP+ <=> trans-Dodec-2-enoyl-[acp] + NADPH + H+ (R04725, EC 1.3.1.10). Catalysed by enoyl-[acyl-carrier protein] reductase I: WM2015_1268.
21) Dodecanoyl-[acyl-carrier protein] + Malonyl-[acyl-carrier protein] <=> 3-Oxotetradecanoyl-[acp]. Dodecanoyl-[acyl-carrier protein] + Malonyl-[acyl-carrier protein] <=> 3-Oxotetradecanoyl-[acp] + CO2 + Acyl-carrier protein (R04726, EC 2.3.1.179, 2.3.1.41). Catalysed by 3-oxoacyl-[acyl-carrier-protein] synthase I: WM2015_3000; 3-oxoacyl-[acyl-carrier-protein] synthase II: WM2015_1573.
22) 3-Oxotetradecanoyl-[acp] <=> (3R)-3-Hydroxytetradecanoyl-[acyl-carrier protein]. (3R)-3-Hydroxytetradecanoyl-[acyl-carrier protein] + NADP+ <=> 3-Oxotetradecanoyl-[acp] + NADPH + H+ (R04566, EC 1.1.1.100). Catalysed by 3-oxoacyl-[acyl-carrier protein] reductase: WM2015_1464, WM2015_1571, WM2015_3014, WM2015_972.
23) (3R)-3-Hydroxytetradecanoyl-[acyl-carrier protein] <=> trans-Tetradec-2-enoyl-[acp]. (3R)-3-Hydroxytetradecanoyl-[acyl-carrier protein] <=> trans-Tetradec-2-enoyl-[acp] + H2O (R04568, EC 4.2.1.59). Catalysed by 3-hydroxyacyl-[acyl-carrier-protein] dehydratase: WM2015_431.
24) trans-Tetradec-2-enoyl-[acp] <=> Tetradecanoyl-[acp]. Tetradecanoyl-[acp] + NAD+ <=> trans-Tetradec-2-enoyl-[acp] + NADH + H+ (R04966, EC 1.3.1.9). Catalysed by enoyl-[acyl-carrier protein] reductase I: WM2015_1268. Alternatively: Tetradecanoyl-[acp] + NADP+ <=> trans-Tetradec-2-enoyl-[acp] + NADPH + H+ (R04967, EC 1.3.1.10). Catalysed by enoyl-[acyl-carrier protein] reductase I: WM2015_1268.
25) Tetradecanoyl-[acp] + Malonyl-[acyl-carrier protein] <=> 3-Oxohexadecanoyl-[acp]. Tetradecanoyl-[acp] + Malonyl-[acyl-carrier protein] <=> 3-Oxohexadecanoyl-[acp] + CO2 + Acyl-carrier protein (R04968, EC 2.3.1.179, 2.3.1.41). Catalysed by 3-oxoacyl-[acyl-carrier-protein] synthase I: WM2015_3000; 3-oxoacyl-[acyl-carrier-protein] synthase II: WM2015_1573.
26) 3-Oxohexadecanoyl-[acp] <=> (3R)-3-Hydroxypalmitoyl-[acyl-carrier protein]. (3R)-3-Hydroxypalmitoyl-[acyl-carrier protein] + NADP+ <=> 3-Oxohexadecanoyl-[acp] + NADPH + H+ (R04543, EC 1.1.1.100). Catalysed by 3-oxoacyl-[acyl-carrier protein] reductase: WM2015_1464, WM2015_1571, WM2015_3014, WM2015_972.
27) (3R)-3-Hydroxypalmitoyl-[acyl-carrier protein] <=> trans-Hexadec-2-enoyl-[acp]. (3R)-3-Hydroxypalmitoyl-[acyl-carrier protein] <=> trans-Hexadec-2-enoyl-[acp] + H2O (R04544, EC 4.2.1.59). Catalysed by 3-hydroxyacyl-[acyl-carrier-protein] dehydratase: WM2015_431.
28) trans-Hexadec-2-enoyl-[acp] <=> Hexadecanoyl-[acp]. Hexadecanoyl-[acp] + NAD+ <=> trans-Hexadec-2-enoyl-[acp] + NADH + H+ (R04969, EC 1.3.1.9). Catalysed by enoyl-[acyl-carrier protein] reductase I: WM2015_1268. Alternatively: Hexadecanoyl-[acp] + NADP+ <=> trans-Hexadec-2-enoyl-[acp] + NADPH + H+ (R04970, EC 1.3.1.10). Catalysed by enoyl-[acyl-carrier protein] reductase I: WM2015_1268.

beta-Oxidation (module M00087, complete in this genome)
1) Palmitoyl-CoA <=> trans-Hexadec-2-enoyl-CoA. Palmitoyl-CoA + FAD <=> trans-Hexadec-2-enoyl-CoA + FADH2 (R01279, EC 1.3.8.7). Catalysed by acyl-CoA dehydrogenase: WM2015_1923.
2) trans-Hexadec-2-enoyl-CoA <=> (S)-3-Hydroxyhexadecanoyl-CoA. (S)-3-Hydroxyhexadecanoyl-CoA <=> trans-Hexadec-2-enoyl-CoA + H2O (R04738, EC 4.2.1.17). Catalysed by 3-hydroxyacyl-CoA dehydrogenase / enoyl-CoA hydratase / 3-hydroxybutyryl-CoA epimerase: WM2015_1564.
3) (S)-3-Hydroxyhexadecanoyl-CoA <=> 3-Oxopalmitoyl-CoA. (S)-3-Hydroxyhexadecanoyl-CoA + NAD+ <=> 3-Oxopalmitoyl-CoA + NADH + H+ (R04737, EC 1.1.1.35). Catalysed by 3-hydroxyacyl-CoA dehydrogenase / enoyl-CoA hydratase / 3-hydroxybutyryl-CoA epimerase: WM2015_1564; 3-hydroxyacyl-CoA dehydrogenase: WM2015_1915.
4) 3-Oxopalmitoyl-CoA <=> Tetradecanoyl-CoA + Acetyl-CoA. Tetradecanoyl-CoA + Acetyl-CoA <=> CoA + 3-Oxopalmitoyl-CoA (R03991, EC 2.3.1.16). Catalysed by acetyl-CoA acyltransferase: WM2015_1916.
5) Tetradecanoyl-CoA <=> trans-Tetradec-2-enoyl-CoA. Tetradecanoyl-CoA + FAD <=> trans-Tetradec-2-enoyl-CoA + FADH2 (R03990, EC 1.3.8.7). Catalysed by acyl-CoA dehydrogenase: WM2015_1923.
6) trans-Tetradec-2-enoyl-CoA <=> (S)-3-Hydroxytetradecanoyl-CoA. (S)-3-Hydroxytetradecanoyl-CoA <=> trans-Tetradec-2-enoyl-CoA + H2O (R04740, EC 4.2.1.17). Catalysed by 3-hydroxyacyl-CoA dehydrogenase / enoyl-CoA hydratase / 3-hydroxybutyryl-CoA epimerase: WM2015_1564.
7) (S)-3-Hydroxytetradecanoyl-CoA <=> 3-Oxotetradecanoyl-CoA. (S)-3-Hydroxytetradecanoyl-CoA + NAD+ <=> 3-Oxotetradecanoyl-CoA + NADH (R04739, EC 1.1.1.35). Catalysed by 3-hydroxyacyl-CoA dehydrogenase / enoyl-CoA hydratase / 3-hydroxybutyryl-CoA epimerase: WM2015_1564; 3-hydroxyacyl-CoA dehydrogenase: WM2015_1915.
8) 3-Oxotetradecanoyl-CoA <=> Lauroyl-CoA + Acetyl-CoA. Lauroyl-CoA + Acetyl-CoA <=> CoA + 3-Oxotetradecanoyl-CoA (R03858, EC 2.3.1.16). Catalysed by acetyl-CoA acyltransferase: WM2015_1916.
9) Lauroyl-CoA <=> 2-trans-Dodecenoyl-CoA. Lauroyl-CoA + FAD <=> 2-trans-Dodecenoyl-CoA + FADH2 (R03857, EC 1.3.8.7). Catalysed by acyl-CoA dehydrogenase: WM2015_1923.
10) 2-trans-Dodecenoyl-CoA <=> (S)-3-Hydroxydodecanoyl-CoA. (S)-3-Hydroxydodecanoyl-CoA <=> 2-trans-Dodecenoyl-CoA + H2O (R04170, EC 4.2.1.17). Catalysed by 3-hydroxyacyl-CoA dehydrogenase / enoyl-CoA hydratase / 3-hydroxybutyryl-CoA epimerase: WM2015_1564.
11) (S)-3-Hydroxydodecanoyl-CoA <=> 3-Oxododecanoyl-CoA. (S)-3-Hydroxydodecanoyl-CoA + NAD+ <=> 3-Oxododecanoyl-CoA + NADH + H+ (R04741, EC 1.1.1.35). Catalysed by 3-hydroxyacyl-CoA dehydrogenase / enoyl-CoA hydratase / 3-hydroxybutyryl-CoA epimerase: WM2015_1564; 3-hydroxyacyl-CoA dehydrogenase: WM2015_1915.
12) 3-Oxododecanoyl-CoA <=> Decanoyl-CoA + Acetyl-CoA. Decanoyl-CoA + Acetyl-CoA <=> CoA + 3-Oxododecanoyl-CoA (R04742, EC 2.3.1.16). Catalysed by acetyl-CoA acyltransferase: WM2015_1916.
13) Decanoyl-CoA <=> trans-Dec-2-enoyl-CoA. Decanoyl-CoA + FAD <=> trans-Dec-2-enoyl-CoA + FADH2 (R04754, EC 1.3.8.7). Catalysed by acyl-CoA dehydrogenase: WM2015_1923.
14) trans-Dec-2-enoyl-CoA <=> (S)-Hydroxydecanoyl-CoA. (S)-Hydroxydecanoyl-CoA <=> trans-Dec-2-enoyl-CoA + H2O (R04744, EC 4.2.1.17). Catalysed by 3-hydroxyacyl-CoA dehydrogenase / enoyl-CoA hydratase / 3-hydroxybutyryl-CoA epimerase: WM2015_1564.
15) (S)-Hydroxydecanoyl-CoA <=> 3-Oxodecanoyl-CoA. (S)-Hydroxydecanoyl-CoA + NAD+ <=> 3-Oxodecanoyl-CoA + NADH + H+ (R04743, EC 1.1.1.35). Catalysed by 3-hydroxyacyl-CoA dehydrogenase: WM2015_1915.
16) 3-Oxodecanoyl-CoA <=> Octanoyl-CoA + Acetyl-CoA. Octanoyl-CoA + Acetyl-CoA <=> CoA + 3-Oxodecanoyl-CoA (R03778, EC 2.3.1.16). Catalysed by acetyl-CoA acyltransferase: WM2015_1916.
17) Octanoyl-CoA <=> trans-Oct-2-enoyl-CoA. Octanoyl-CoA + FAD <=> trans-Oct-2-enoyl-CoA + FADH2 (R03777, EC 1.3.8.7). Catalysed by acyl-CoA dehydrogenase: WM2015_1923.
18) trans-Oct-2-enoyl-CoA <=> (S)-3-Hydroxyoctanoyl-CoA. (S)-3-Hydroxyoctanoyl-CoA <=> trans-Oct-2-enoyl-CoA + H2O (R04746, EC 4.2.1.17). Catalysed by 3-hydroxyacyl-CoA dehydrogenase / enoyl-CoA hydratase / 3-hydroxybutyryl-CoA epimerase: WM2015_1564.
19) (S)-3-Hydroxyoctanoyl-CoA <=> 3-Oxooctanoyl-CoA. (S)-3-Hydroxyoctanoyl-CoA + NAD+ <=> 3-Oxooctanoyl-CoA + NADH + H+ (R04745, EC 1.1.1.35). Catalysed by 3-hydroxyacyl-CoA dehydrogenase / enoyl-CoA hydratase / 3-hydroxybutyryl-CoA epimerase: WM2015_1564; 3-hydroxyacyl-CoA dehydrogenase: WM2015_1915.
20) 3-Oxooctanoyl-CoA <=> Hexanoyl-CoA + Acetyl-CoA. Hexanoyl-CoA + Acetyl-CoA <=> CoA + 3-Oxooctanoyl-CoA (R04747, EC 2.3.1.16). Catalysed by acetyl-CoA acyltransferase: WM2015_1916.
21) Hexanoyl-CoA <=> trans-Hex-2-enoyl-CoA. Hexanoyl-CoA + FAD <=> trans-Hex-2-enoyl-CoA + FADH2 (R04751, EC 1.3.8.7). Catalysed by acyl-CoA dehydrogenase: WM2015_1923.
22) trans-Hex-2-enoyl-CoA <=> (S)-Hydroxyhexanoyl-CoA. (S)-Hydroxyhexanoyl-CoA <=> trans-Hex-2-enoyl-CoA + H2O (R04749, EC 4.2.1.17). Catalysed by 3-hydroxyacyl-CoA dehydrogenase / enoyl-CoA hydratase / 3-hydroxybutyryl-CoA epimerase: WM2015_1564.
23) (S)-Hydroxyhexanoyl-CoA <=> 3-Oxohexanoyl-CoA. (S)-Hydroxyhexanoyl-CoA + NAD+ <=> 3-Oxohexanoyl-CoA + NADH + H+ (R04748, EC 1.1.1.35). Catalysed by 3-hydroxyacyl-CoA dehydrogenase / enoyl-CoA hydratase / 3-hydroxybutyryl-CoA epimerase: WM2015_1564; 3-hydroxyacyl-CoA dehydrogenase: WM2015_1915.
24) 3-Oxohexanoyl-CoA <=> Butanoyl-CoA + Acetyl-CoA. Acetyl-CoA + Butanoyl-CoA <=> CoA + 3-Oxohexanoyl-CoA (R01177, EC 2.3.1.16, 2.3.1.9). Catalysed by acetyl-CoA C-acetyltransferase: WM2015_1563, WM2015_2204; acetyl-CoA acyltransferase: WM2015_1916.
25) Butanoyl-CoA <=> Crotonoyl-CoA. Butanoyl-CoA + FAD <=> FADH2 + Crotonoyl-CoA (R01175, EC 1.3.8.7). Catalysed by acyl-CoA dehydrogenase: WM2015_1923.
26) Crotonoyl-CoA <=> (S)-3-Hydroxybutanoyl-CoA. (S)-3-Hydroxybutanoyl-CoA <=> Crotonoyl-CoA + H2O (R03026, EC 4.2.1.150, 4.2.1.17). Catalysed by short-chain-enoyl-CoA hydratase: WM2015_2012; 3-hydroxyacyl-CoA dehydrogenase / enoyl-CoA hydratase / 3-hydroxybutyryl-CoA epimerase: WM2015_1564.
27) (S)-3-Hydroxybutanoyl-CoA <=> Acetoacetyl-CoA. (S)-3-Hydroxybutanoyl-CoA + NAD+ <=> Acetoacetyl-CoA + NADH + H+ (R01975, EC 1.1.1.35). Catalysed by 3-hydroxyacyl-CoA dehydrogenase / enoyl-CoA hydratase / 3-hydroxybutyryl-CoA epimerase: WM2015_1564; 3-hydroxyacyl-CoA dehydrogenase: WM2015_1915.
28) Acetoacetyl-CoA <=> Acetyl-CoA. 2 Acetyl-CoA <=> CoA + Acetoacetyl-CoA (R00238, EC 2.3.1.16, 2.3.1.9). Catalysed by acetyl-CoA C-acetyltransferase: WM2015_1563, WM2015_2204; acetyl-CoA acyltransferase: WM2015_1916.

Tetrahydrofolate biosynthesis, GTP => THF (module M00126, complete in this genome)
1) GTP <=> Formamidopyrimidine nucleoside triphosphate. GTP + H2O <=> Formamidopyrimidine nucleoside triphosphate (R00428, EC 3.5.4.16). Catalysed by GTP cyclohydrolase IB: WM2015_1663.
2) Formamidopyrimidine nucleoside triphosphate <=> 2,5-Diaminopyrimidine nucleoside triphosphate. Formamidopyrimidine nucleoside triphosphate + H2O <=> 2,5-Diaminopyrimidine nucleoside triphosphate + Formate (R05046, EC 3.5.4.16). Catalysed by GTP cyclohydrolase IB: WM2015_1663.
3) 2,5-Diaminopyrimidine nucleoside triphosphate <=> 2,5-Diamino-6-(5'-triphosphoryl-3',4'-trihydroxy-2'-oxopentyl)-amino-4-oxopyrimidine (R05048, EC 3.5.4.16). Catalysed by GTP cyclohydrolase IB: WM2015_1663.
4) 2,5-Diamino-6-(5'-triphosphoryl-3',4'-trihydroxy-2'-oxopentyl)-amino-4-oxopyrimidine <=> 7,8-Dihydroneopterin 3'-triphosphate. 7,8-Dihydroneopterin 3'-triphosphate + H2O <=> 2,5-Diamino-6-(5'-triphosphoryl-3',4'-trihydroxy-2'-oxopentyl)-amino-4-oxopyrimidine (R04639, EC 3.5.4.16). Catalysed by GTP cyclohydrolase IB: WM2015_1663.
5) 7,8-Dihydroneopterin 3'-triphosphate <=> Dihydroneopterin phosphate. Reaction R04638.
6) Dihydroneopterin phosphate <=> 7,8-Dihydroneopterin. Reaction R04621.
  Alternative to steps 5-6: 7,8-Dihydroneopterin 3'-triphosphate <=> 7,8-Dihydroneopterin. 7,8-Dihydroneopterin 3'-triphosphate + 3 H2O <=> 7,8-Dihydroneopterin + 3 Orthophosphate (R04620, EC 3.1.3.1). Catalysed by alkaline phosphatase: WM2015_2461; alkaline phosphatase D: WM2015_716.
7) 7,8-Dihydroneopterin <=> 6-(Hydroxymethyl)-7,8-dihydropterin. 7,8-Dihydroneopterin <=> Glycolaldehyde + 6-(Hydroxymethyl)-7,8-dihydropterin (R03504, EC 4.1.2.25). Catalysed by 7,8-dihydroneopterin aldolase/epimerase/oxygenase: WM2015_281.
8) 6-(Hydroxymethyl)-7,8-dihydropterin <=> 6-Hydroxymethyl-7,8-dihydropterin diphosphate. ATP + 6-(Hydroxymethyl)-7,8-dihydropterin <=> AMP + 6-Hydroxymethyl-7,8-dihydropterin diphosphate (R03503, EC 2.7.6.3). Catalysed by 2-amino-4-hydroxy-6-hydroxymethyldihydropteridine diphosphokinase: WM2015_280, WM2015_916.
9) From the product of step 7: 6-(Hydroxymethyl)-7,8-dihydropterin <=> Dihydropteroate. 6-(Hydroxymethyl)-7,8-dihydropterin + 4-Aminobenzoate <=> Dihydropteroate + H2O (R03066, EC 2.5.1.15). Catalysed by dihydropteroate synthase: WM2015_1743.
10) From the product of step 8: 6-Hydroxymethyl-7,8-dihydropterin diphosphate <=> Dihydropteroate. 6-Hydroxymethyl-7,8-dihydropterin diphosphate + 4-Aminobenzoate <=> Diphosphate + Dihydropteroate (R03067, EC 2.5.1.15). Catalysed by dihydropteroate synthase: WM2015_1743.
11) Dihydropteroate <=> Dihydrofolate. ATP + Dihydropteroate + L-Glutamate <=> ADP + Orthophosphate + Dihydrofolate (R02237, EC 6.3.2.12, 6.3.2.17). Catalysed by dihydrofolate synthase / folylpolyglutamate synthase: WM2015_2042.
12) Dihydrofolate <=> Tetrahydrofolate. Tetrahydrofolate + NAD+ <=> Dihydrofolate + NADH + H+ (R00936, EC 1.5.1.3). Catalysed by dihydrofolate reductase: WM2015_342. Alternatively: Tetrahydrofolate + NADP+ <=> Dihydrofolate + NADPH + H+ (R00939, EC 1.5.1.3). Catalysed by dihydrofolate reductase: WM2015_342.

De novo purine biosynthesis, PRPP + glutamine => IMP (module M00048, complete in this genome)
1) 5-Phospho-alpha-D-ribose 1-diphosphate + L-Glutamine <=> 5-Phosphoribosylamine. 5-Phosphoribosylamine + Diphosphate + L-Glutamate <=> L-Glutamine + 5-Phospho-alpha-D-ribose 1-diphosphate + H2O (R01072, EC 2.4.2.14). Catalysed by amidophosphoribosyltransferase: WM2015_2039.
2) 5-Phosphoribosylamine <=> 5'-Phosphoribosylglycinamide. ATP + 5-Phosphoribosylamine + Glycine <=> ADP + Orthophosphate + 5'-Phosphoribosylglycinamide (R04144, EC 6.3.4.13). Catalysed by phosphoribosylamine---glycine ligase: WM2015_160.
3) 5'-Phosphoribosylglycinamide <=> 5'-Phosphoribosyl-N-formylglycinamide. 10-Formyltetrahydrofolate + 5'-Phosphoribosylglycinamide <=> Tetrahydrofolate + 5'-Phosphoribosyl-N-formylglycinamide (R04325, EC 2.1.2.2). Catalysed by phosphoribosylglycinamide formyltransferase 1: WM2015_2468. Alternatively: Formate + ATP + 5'-Phosphoribosylglycinamide <=> ADP + Orthophosphate + 5'-Phosphoribosyl-N-formylglycinamide (R06974, EC 6.3.1.21). Catalysed by phosphoribosylglycinamide formyltransferase 2: WM2015_1203.
4) 5'-Phosphoribosyl-N-formylglycinamide <=> 2-(Formamido)-N1-(5'-phosphoribosyl)acetamidine. ATP + 5'-Phosphoribosyl-N-formylglycinamide + L-Glutamine + H2O <=> ADP + Orthophosphate + 2-(Formamido)-N1-(5'-phosphoribosyl)acetamidine + L-Glutamate (R04463, EC 6.3.5.3). Catalysed by phosphoribosylformylglycinamidine synthase: WM2015_480.
5) 2-(Formamido)-N1-(5'-phosphoribosyl)acetamidine <=> Aminoimidazole ribotide. ATP + 2-(Formamido)-N1-(5'-phosphoribosyl)acetamidine <=> ADP + Orthophosphate + Aminoimidazole ribotide (R04208, EC 6.3.3.1). Catalysed by phosphoribosylformylglycinamidine cyclo-ligase: WM2015_2467.
6) Aminoimidazole ribotide <=> 5-Carboxyamino-1-(5-phospho-D-ribosyl)imidazole. ATP + Aminoimidazole ribotide + HCO3- <=> ADP + Orthophosphate + 5-Carboxyamino-1-(5-phospho-D-ribosyl)imidazole (R07404, EC 6.3.4.18). Catalysed by 5-(carboxyamino)imidazole ribonucleotide synthase: WM2015_1280.
7) 5-Carboxyamino-1-(5-phospho-D-ribosyl)imidazole <=> 1-(5-Phospho-D-ribosyl)-5-amino-4-imidazolecarboxylate (R07405, EC 5.4.99.18). Catalysed by 5-(carboxyamino)imidazole ribonucleotide mutase: WM2015_1279.
8) 1-(5-Phospho-D-ribosyl)-5-amino-4-imidazolecarboxylate <=> 1-(5'-Phosphoribosyl)-5-amino-4-(N-succinocarboxamide)-imidazole. ATP + 1-(5-Phospho-D-ribosyl)-5-amino-4-imidazolecarboxylate + L-Aspartate <=> ADP + Orthophosphate + 1-(5'-Phosphoribosyl)-5-amino-4-(N-succinocarboxamide)-imidazole (R04591, EC 6.3.2.6). Catalysed by phosphoribosylaminoimidazole-succinocarboxamide synthase: WM2015_650.
9) 1-(5'-Phosphoribosyl)-5-amino-4-(N-succinocarboxamide)-imidazole <=> 1-(5'-Phosphoribosyl)-5-amino-4-imidazolecarboxamide. 1-(5'-Phosphoribosyl)-5-amino-4-(N-succinocarboxamide)-imidazole <=> Fumarate + 1-(5'-Phosphoribosyl)-5-amino-4-imidazolecarboxamide (R04559, EC 4.3.2.2). Catalysed by adenylosuccinate lyase: WM2015_1533.
10) 1-(5'-Phosphoribosyl)-5-amino-4-imidazolecarboxamide <=> 1-(5'-Phosphoribosyl)-5-formamido-4-imidazolecarboxamide. 10-Formyltetrahydrofolate + 1-(5'-Phosphoribosyl)-5-amino-4-imidazolecarboxamide <=> Tetrahydrofolate + 1-(5'-Phosphoribosyl)-5-formamido-4-imidazolecarboxamide (R04560, EC 2.1.2.3). Catalysed by phosphoribosylaminoimidazolecarboxamide formyltransferase / IMP cyclohydrolase: WM2015_161.
11) 1-(5'-Phosphoribosyl)-5-formamido-4-imidazolecarboxamide <=> IMP. IMP + H2O <=> 1-(5'-Phosphoribosyl)-5-formamido-4-imidazolecarboxamide (R01127, EC 3.5.4.10). Catalysed by phosphoribosylaminoimidazolecarboxamide formyltransferase / IMP cyclohydrolase: WM2015_161.

Histidine biosynthesis, PRPP => histidine (module M00026, complete in this genome)
1) 5-Phospho-alpha-D-ribose 1-diphosphate <=> 1-(5-Phospho-D-ribosyl)-ATP. 1-(5-Phospho-D-ribosyl)-ATP + Diphosphate <=> ATP + 5-Phospho-alpha-D-ribose 1-diphosphate (R01071, EC 2.4.2.17). Catalysed by ATP phosphoribosyltransferase: WM2015_2989.
2) 1-(5-Phospho-D-ribosyl)-ATP <=> Phosphoribosyl-AMP. 1-(5-Phospho-D-ribosyl)-ATP + H2O <=> Phosphoribosyl-AMP + Diphosphate (R04035, EC 3.6.1.31). Catalysed by phosphoribosyl-AMP cyclohydrolase / phosphoribosyl-ATP pyrophosphohydrolase: WM2015_2996.
3) Phosphoribosyl-AMP <=> 5-(5-Phospho-D-ribosylaminoformimino)-1-(5-phosphoribosyl)-imidazole-4-carboxamide. Phosphoribosyl-AMP + H2O <=> 5-(5-Phospho-D-ribosylaminoformimino)-1-(5-phosphoribosyl)-imidazole-4-carboxamide (R04037, EC 3.5.4.19). Catalysed by phosphoribosyl-AMP cyclohydrolase / phosphoribosyl-ATP pyrophosphohydrolase: WM2015_2996.
4) 5-(5-Phospho-D-ribosylaminoformimino)-1-(5-phosphoribosyl)-imidazole-4-carboxamide <=> N-(5'-Phospho-D-1'-ribulosylformimino)-5-amino-1-(5''-phospho-D-ribosyl)-4-imidazolecarboxamide (R04640, EC 5.3.1.16). Catalysed by phosphoribosylformimino-5-aminoimidazole carboxamide ribotide isomerase: WM2015_2994.
5) N-(5'-Phospho-D-1'-ribulosylformimino)-5-amino-1-(5''-phospho-D-ribosyl)-4-imidazolecarboxamide <=> D-erythro-1-(Imidazol-4-yl)glycerol 3-phosphate. N-(5'-Phospho-D-1'-ribulosylformimino)-5-amino-1-(5''-phospho-D-ribosyl)-4-imidazolecarboxamide + L-Glutamine <=> D-erythro-1-(Imidazol-4-yl)glycerol 3-phosphate + 1-(5'-Phosphoribosyl)-5-amino-4-imidazolecarboxamide + L-Glutamate (R04558, EC 4.3.2.10). Catalysed by imidazole glycerol-phosphate synthase subunit HisF: WM2015_2995; imidazole glycerol-phosphate synthase subunit HisH: WM2015_2993.
6) D-erythro-1-(Imidazol-4-yl)glycerol 3-phosphate <=> 3-(Imidazol-4-yl)-2-oxopropyl phosphate. D-erythro-1-(Imidazol-4-yl)glycerol 3-phosphate <=> 3-(Imidazol-4-yl)-2-oxopropyl phosphate + H2O (R03457, EC 4.2.1.19). Catalysed by imidazoleglycerol-phosphate dehydratase / histidinol-phosphatase: WM2015_2992.
7) 3-(Imidazol-4-yl)-2-oxopropyl phosphate <=> L-Histidinol phosphate. L-Histidinol phosphate + 2-Oxoglutarate <=> 3-(Imidazol-4-yl)-2-oxopropyl phosphate + L-Glutamate (R03243, EC 2.6.1.9). Catalysed by histidinol-phosphate aminotransferase: WM2015_1325, WM2015_2991.
8) L-Histidinol phosphate <=> L-Histidinol. L-Histidinol phosphate + H2O <=> L-Histidinol + Orthophosphate (R03013, EC 3.1.3.15). Catalysed by imidazoleglycerol-phosphate dehydratase / histidinol-phosphatase: WM2015_2992; histidinol-phosphatase: WM2015_565.
9) L-Histidinol <=> L-Histidinal. L-Histidinol + NAD+ <=> L-Histidinal + NADH + H+ (R03012, EC 1.1.1.23). Catalysed by histidinol dehydrogenase: WM2015_2990.
10) L-Histidinal <=> L-Histidine. L-Histidinal + H2O + NAD+ <=> L-Histidine + NADH + H+ (R01163, EC 1.1.1.23). Catalysed by histidinol dehydrogenase: WM2015_2990.

Lysine biosynthesis, succinyl-DAP pathway, aspartate => lysine (module M00016, complete in this genome)
1) L-Aspartate <=> 4-Phospho-L-aspartate. ATP + L-Aspartate <=> ADP + 4-Phospho-L-aspartate (R00480, EC 2.7.2.4). Catalysed by bifunctional aspartokinase / homoserine dehydrogenase 1: WM2015_2090; bifunctional diaminopimelate decarboxylase / aspartate kinase: WM2015_534.
2) 4-Phospho-L-aspartate <=> L-Aspartate 4-semialdehyde. L-Aspartate 4-semialdehyde + Orthophosphate + NADP+ <=> 4-Phospho-L-aspartate + NADPH + H+ (R02291, EC 1.2.1.11). Catalysed by aspartate-semialdehyde dehydrogenase: WM2015_2049.
3) L-Aspartate 4-semialdehyde <=> (2S,4S)-4-Hydroxy-2,3,4,5-tetrahydrodipicolinate. L-Aspartate 4-semialdehyde + Pyruvate <=> (2S,4S)-4-Hydroxy-2,3,4,5-tetrahydrodipicolinate + H2O (R10147, EC 4.3.3.7). Catalysed by 4-hydroxy-tetrahydrodipicolinate synthase: WM2015_912.
4) (2S,4S)-4-Hydroxy-2,3,4,5-tetrahydrodipicolinate <=> 2,3,4,5-Tetrahydrodipicolinate. 2,3,4,5-Tetrahydrodipicolinate + NAD+ + H2O <=> (2S,4S)-4-Hydroxy-2,3,4,5-tetrahydrodipicolinate + NADH + H+ (R04198, EC 1.17.1.8). Catalysed by 4-hydroxy-tetrahydrodipicolinate reductase: WM2015_1831. Alternatively: 2,3,4,5-Tetrahydrodipicolinate + NADP+ + H2O <=> (2S,4S)-4-Hydroxy-2,3,4,5-tetrahydrodipicolinate + NADPH + H+ (R04199, EC 1.17.1.8). Catalysed by 4-hydroxy-tetrahydrodipicolinate reductase: WM2015_1831.
5) 2,3,4,5-Tetrahydrodipicolinate <=> N-Succinyl-2-L-amino-6-oxoheptanedioate. Succinyl-CoA + 2,3,4,5-Tetrahydrodipicolinate + H2O <=> CoA + N-Succinyl-2-L-amino-6-oxoheptanedioate (R04365, EC 2.3.1.117). Catalysed by 2,3,4,5-tetrahydropyridine-2,6-dicarboxylate N-succinyltransferase: WM2015_684.
6) N-Succinyl-2-L-amino-6-oxoheptanedioate <=> N-Succinyl-LL-2,6-diaminoheptanedioate. N-Succinyl-LL-2,6-diaminoheptanedioate + 2-Oxoglutarate <=> N-Succinyl-2-L-amino-6-oxoheptanedioate + L-Glutamate (R04475, EC 2.6.1.17). Catalysed by acetylornithine/N-succinyldiaminopimelate aminotransferase: WM2015_1282.
7) N-Succinyl-LL-2,6-diaminoheptanedioate <=> LL-2,6-Diaminoheptanedioate. N-Succinyl-LL-2,6-diaminoheptanedioate + H2O <=> Succinate + LL-2,6-Diaminoheptanedioate (R02734, EC 3.5.1.18). Catalysed by succinyl-diaminopimelate desuccinylase: WM2015_2424.
8) LL-2,6-Diaminoheptanedioate <=> meso-2,6-Diaminoheptanedioate (R02735, EC 5.1.1.7). Catalysed by diaminopimelate epimerase: WM2015_1936.
9) meso-2,6-Diaminoheptanedioate <=> L-Lysine. meso-2,6-Diaminoheptanedioate <=> L-Lysine + CO2 (R00451, EC 4.1.1.20). Catalysed by bifunctional diaminopimelate decarboxylase / aspartate kinase: WM2015_534.

Pimeloyl-ACP biosynthesis, BioC-BioH pathway, malonyl-ACP => pimeloyl-ACP (module M00572, complete in this genome)
1) Malonyl-[acyl-carrier protein] <=> Malonyl-[acp] methyl ester. S-Adenosyl-L-methionine + Malonyl-[acyl-carrier protein] <=> S-Adenosyl-L-homocysteine + Malonyl-[acp] methyl ester (R09543, EC 2.1.1.197). Catalysed by malonyl-CoA O-methyltransferase: WM2015_2825.
2) Malonyl-[acp] methyl ester <=> 3-Ketoglutaryl-[acp] methyl ester. Malonyl-[acp] methyl ester + Malonyl-[acyl-carrier protein] <=> 3-Ketoglutaryl-[acp] methyl ester + CO2 + Acyl-carrier protein (R10115, EC 2.3.1.179, 2.3.1.41). Catalysed by 3-oxoacyl-[acyl-carrier-protein] synthase I: WM2015_3000; 3-oxoacyl-[acyl-carrier-protein] synthase II: WM2015_1573.
3) 3-Ketoglutaryl-[acp] methyl ester <=> 3-Hydroxyglutaryl-[acp] methyl ester. 3-Ketoglutaryl-[acp] methyl ester + NADPH + H+ <=> 3-Hydroxyglutaryl-[acp] methyl ester + NADP+ (R10116, EC 1.1.1.100). Catalysed by 3-oxoacyl-[acyl-carrier protein] reductase: WM2015_1464, WM2015_1571, WM2015_3014, WM2015_972.
4) 3-Hydroxyglutaryl-[acp] methyl ester <=> Enoylglutaryl-[acp] methyl ester. 3-Hydroxyglutaryl-[acp] methyl ester <=> Enoylglutaryl-[acp] methyl ester + H2O (R10117, EC 4.2.1.59). Catalysed by 3-hydroxyacyl-[acyl-carrier-protein] dehydratase: WM2015_431.
5) Enoylglutaryl-[acp] methyl ester <=> Glutaryl-[acp] methyl ester. Enoylglutaryl-[acp] methyl ester + NADPH + H+ <=> Glutaryl-[acp] methyl ester + NADP+ (R10118, EC 1.3.1.10). Catalysed by enoyl-[acyl-carrier protein] reductase I: WM2015_1268.
6) Glutaryl-[acp] methyl ester <=> 3-Ketopimeloyl-[acp] methyl ester. Glutaryl-[acp] methyl ester + Malonyl-[acyl-carrier protein] <=> 3-Ketopimeloyl-[acp] methyl ester + CO2 + Acyl-carrier protein (R10119, EC 2.3.1.179, 2.3.1.41). Catalysed by 3-oxoacyl-[acyl-carrier-protein] synthase I: WM2015_3000; 3-oxoacyl-[acyl-carrier-protein] synthase II: WM2015_1573.
7) 3-Ketopimeloyl-[acp] methyl ester <=> 3-Hydroxypimeloyl-[acp] methyl ester. 3-Ketopimeloyl-[acp] methyl ester + NADPH + H+ <=> 3-Hydroxypimeloyl-[acp] methyl ester + NADP+ (R10120, EC 1.1.1.100). Catalysed by 3-oxoacyl-[acyl-carrier protein] reductase: WM2015_1464, WM2015_1571, WM2015_3014, WM2015_972.
8) 3-Hydroxypimeloyl-[acp] methyl ester <=> Enoylpimeloyl-[acp] methyl ester. 3-Hydroxypimeloyl-[acp] methyl ester <=> Enoylpimeloyl-[acp] methyl ester + H2O (R10121, EC 4.2.1.59). Catalysed by 3-hydroxyacyl-[acyl-carrier-protein] dehydratase: WM2015_431.
9) Enoylpimeloyl-[acp] methyl ester <=> Pimeloyl-[acyl-carrier protein] methyl ester. Enoylpimeloyl-[acp] methyl ester + NADPH + H+ <=> Pimeloyl-[acyl-carrier protein] methyl ester + NADP+ (R10122, EC 1.3.1.10). Catalysed by enoyl-[acyl-carrier protein] reductase I: WM2015_1268.
10) Pimeloyl-[acyl-carrier protein] methyl ester <=> Pimeloyl-[acyl-carrier protein]. Pimeloyl-[acyl-carrier protein] methyl ester + H2O <=> Pimeloyl-[acyl-carrier protein] + Methanol (R09725, EC 3.1.1.85). Catalysed by pimeloyl-[acyl-carrier protein] methyl ester esterase: WM2015_2824.

Leucine degradation, leucine => acetoacetate + acetyl-CoA (module M00036, complete in this genome)
1) L-Leucine <=> 4-Methyl-2-oxopentanoate. L-Leucine + 2-Oxoglutarate <=> 4-Methyl-2-oxopentanoate + L-Glutamate (R01090, EC 2.6.1.42). Catalysed by branched-chain amino acid aminotransferase: WM2015_91.
